Carbon fixation in photosynthetic organisms - Yersinia pestis Nepal516 (biovar Antiqua)
KEGG pathway ypn00710
Organism: Yersinia pestis Nepal516 (biovar Antiqua) (Prokaryotes > Bacteria > Enterobacteria > Yersinia)
Projected from a reference pathway through KEGG orthologs, so not all of it need apply to this organism.
Class: Metabolism > Energy metabolism

CAM (Crassulacean acid metabolism), dark (module M00168, complete in this genome):
1) Phosphoenolpyruvate + CO2 => Oxaloacetate. Orthophosphate + Oxaloacetate <=> H2O + Phosphoenolpyruvate + CO2 (R00345, EC 4.1.1.31). Catalysed by phosphoenolpyruvate carboxylase: YPN_0040.
2) Oxaloacetate => (S)-Malate. (S)-Malate + NAD+ <=> Oxaloacetate + NADH + H+ (R00342, EC 1.1.1.37). Catalysed by malate dehydrogenase: YPN_3260.

Reductive pentose phosphate cycle (Calvin cycle) (module M00165, partly present):
1) CO2 + D-Ribulose 1,5-bisphosphate => 3-Phospho-D-glycerate. Reaction R00024. No gene is listed for this step.
2) 3-Phospho-D-glycerate => 3-Phospho-D-glyceroyl phosphate. ATP + 3-Phospho-D-glycerate <=> ADP + 3-Phospho-D-glyceroyl phosphate (R01512, EC 2.7.2.3). Catalysed by phosphoglycerate kinase: YPN_3120.
3) 3-Phospho-D-glyceroyl phosphate => D-Glyceraldehyde 3-phosphate. D-Glyceraldehyde 3-phosphate + Orthophosphate + NAD+ <=> 3-Phospho-D-glyceroyl phosphate + NADH + H+ (R01061, EC 1.2.1.12). Catalysed by glyceraldehyde 3-phosphate dehydrogenase (phosphorylating): YPN_1623.
4) D-Glyceraldehyde 3-phosphate <=> Glycerone phosphate (R01015, EC 5.3.1.1). Catalysed by triosephosphate isomerase (TIM): YPN_3763.
5) D-Glyceraldehyde 3-phosphate + Glycerone phosphate => D-Fructose 1,6-bisphosphate. D-Fructose 1,6-bisphosphate <=> Glycerone phosphate + D-Glyceraldehyde 3-phosphate (R01068, EC 4.1.2.13). Catalysed by fructose-bisphosphate aldolase, class II: YPN_3119, YPN_3609.
6) D-Fructose 1,6-bisphosphate => D-Fructose 6-phosphate. D-Fructose 1,6-bisphosphate + H2O <=> D-Fructose 6-phosphate + Orthophosphate (R00762, EC 3.1.3.11). Catalysed by fructose-1,6-bisphosphatase II: YPN_3759; fructose-1,6-bisphosphatase I: YPN_3264.
7) D-Fructose 6-phosphate + D-Glyceraldehyde 3-phosphate <=> D-Erythrose 4-phosphate + D-Xylulose 5-phosphate (R01067, EC 2.2.1.1). Catalysed by transketolase: YPN_0779, YPN_0780, YPN_3123.
8) D-Erythrose 4-phosphate + Glycerone phosphate => Sedoheptulose 1,7-bisphosphate. Sedoheptulose 1,7-bisphosphate <=> Glycerone phosphate + D-Erythrose 4-phosphate (R01829, EC 4.1.2.13). Catalysed by fructose-bisphosphate aldolase, class II: YPN_3119, YPN_3609.
9) From the product of step 7: D-Erythrose 4-phosphate + D-Fructose 6-phosphate => Sedoheptulose 7-phosphate + D-Glyceraldehyde 3-phosphate. Sedoheptulose 7-phosphate + D-Glyceraldehyde 3-phosphate <=> D-Erythrose 4-phosphate + D-Fructose 6-phosphate (R08575, EC 2.2.1.2). Catalysed by transaldolase: YPN_0335.
10) From the product of step 8: Sedoheptulose 1,7-bisphosphate => Sedoheptulose 7-phosphate. Reaction R01845. No gene is listed for this step.
11) Sedoheptulose 7-phosphate + D-Glyceraldehyde 3-phosphate <=> D-Ribose 5-phosphate + D-Xylulose 5-phosphate (R01641, EC 2.2.1.1). Catalysed by transketolase: YPN_0779, YPN_0780, YPN_3123.
12) D-Ribose 5-phosphate <=> D-Ribulose 5-phosphate (R01056, EC 5.3.1.6). Catalysed by ribose 5-phosphate isomerase A: YPN_2686, YPN_3114; ribose 5-phosphate isomerase B: YPN_0741.
13) From the product of step 11: D-Xylulose 5-phosphate => D-Ribulose 5-phosphate. D-Ribulose 5-phosphate <=> D-Xylulose 5-phosphate (R01529, EC 5.1.3.1). Catalysed by ribulose-phosphate 3-epimerase: YPN_3910.
14) D-Ribulose 5-phosphate => D-Ribulose 1,5-bisphosphate. ATP + D-Ribulose 5-phosphate <=> ADP + D-Ribulose 1,5-bisphosphate (R01523, EC 2.7.1.19). Catalysed by phosphoribulokinase: YPN_3889.

Further reactions:
  Oxaloacetate => Phosphoenolpyruvate. ATP + Oxaloacetate <=> ADP + Phosphoenolpyruvate + CO2 (R00341, EC 4.1.1.49). Catalysed by phosphoenolpyruvate carboxykinase (ATP): YPN_3927.
  (S)-Malate <=> Pyruvate + CO2. (S)-Malate + NADP+ <=> Pyruvate + CO2 + NADPH + H+ (R00216, EC 1.1.1.40). Catalysed by malate dehydrogenase (oxaloacetate-decarboxylating)(NADP+): YPN_1351.

Modules complete in this genome:
  CAM (Crassulacean acid metabolism), dark (M00168)
